One subsystem of Path2Models BMID000000142706, a genome-scale metabolic model of Lactococcus lactis subsp. lactis (strain CV56): 6 reactions and 13 genes.
The model assigns no subsystems; reactions are grouped by the KEGG pathway of their KEGG reaction, so a group may be only a fragment of its pathway. Arrows are two-way because the pipeline did not curate directions.

1. Acetyl-CoA:acetyl-CoA C-acetyltransferase, EC 2.3.1.16, 2.3.1.9
   CoA + acetoacetyl-CoA(4-) ⇌ 2 acetyl-CoA(4-)  (intracellular)
   Genes: CVCAS_1479 or CVCAS_1716

2. Acetyl-CoA:carbon-dioxide ligase (ADP-forming), EC 6.4.1.2
   H(+) + malonyl-CoA(5-) + ADP + phosphate ⇌ acetyl-CoA(4-) + ATP + bicarbonate  (intracellular)
   Genes: CVCAS_0739 or CVCAS_0742 or CVCAS_0743 or CVCAS_0744

3. ATP:propanoate phosphotransferase, EC 2.7.2.1, 2.7.2.15
   ATP + propionate ⇌ propanoyl phosphate + ADP  (intracellular)
   Genes: CVCAS_2000 or CVCAS_2001

4. propanoyl-CoA:phosphate propanoyltransferase, EC 2.3.1.8, 2.3.1.n10
   CoA + propanoyl phosphate ⇌ propionyl-CoA(4-) + phosphate  (intracellular)
   Genes: CVCAS_1568

5. propanoyl-CoA:formate C-propanoyltransferase, EC 2.3.1.54
   formate + propionyl-CoA(4-) ⇌ CoA + 2-oxobutanoate  (intracellular)
   Genes: CVCAS_0561

6. 2-Hydroxybutyrate:NAD+ oxidoreductase, EC 1.1.1.27
   H(+) + NADH(2-) + 2-oxobutanoate ⇌ 2-hydroxybutyrate + NAD(+)  (intracellular)
   Genes: CVCAS_0359 or CVCAS_1100 or CVCAS_1299

Subsystem: Propanoate metabolism